SQUALENE AND CHOLESTEROL SYNTHESIS in an organism or community that the file does not name
Subsystem of reduced_model_S9 (LewisLabUCSD/iCHO3K), a genome-scale metabolic model of an organism or community that the file does not name. It holds 5 reactions and 5 genes.

1. Desmosterol Reductase (DSREDUCr)
   H+ + NADPH + desmosterol; 3beta-cholesta-5,24-dien-3-ol => NADP+ + chsterol c  (endoplasmic reticulum)
   Genes: Dhcr24

2. Hydroxymethylglutaryl CoA reductase (ir) in cytosol (HMGCOARc)
   2 H+ + 2 NADPH + hydroxymethylglutaryl coa c27h39n7o20p3s <=> 2 NADP+ + CoA + (r)-mevalonate; 3,5-dihydroxy-3-methylvaleric acid  (cytosol)
   Genes: Hmgcr

3. mevalonate kinase (atp) cytosol (MEVK1c)
   atp c10h12n5o13p3 + (r)-mevalonate; 3,5-dihydroxy-3-methylvaleric acid => H+ + adp c10h12n5o10p2 + r 5 phosphomevalonate c6h10o7p  (cytosol)
   Genes: Mvk

4. phosphomevalonate kinase, cytosol (PMEVKc)
   atp c10h12n5o13p3 + r 5 phosphomevalonate c6h10o7p => adp c10h12n5o10p2 + r 5 diphosphomevalonate c6h10o10p2  (cytosol)
   Genes: Pmvk

5. diphosphomevalonate decarboxylase, cytosol (DPMVDc)
   atp c10h12n5o13p3 + r 5 diphosphomevalonate c6h10o10p2 => co2 + phosphate + adp c10h12n5o10p2 + isopentenyl diphosphate  (cytosol)
   Genes: Mvd